PHB byosynthesis in Synechocystis sp. PCC 6803
Subsystem of Model Exported from COBRA Toolbox (emilpaulitz/PCM), a genome-scale metabolic model of Synechocystis sp. PCC 6803. It holds 3 reactions and 4 genes.

1. B-ketotiolase (BKTIO_syn), EC 2.3.1.9
   2 Acetyl-CoA → Acetoacetyl-CoA + CoA  (cytosol)
   Genes: COBRAProtein564

2. acetoacetyl CoA reductase (AACOAR_syn), EC 1.1.1.36
   Acetoacetyl-CoA + H+ + NADPH → (R)-3-Hydroxybutanoyl-CoA + NADP+  (cytosol)
   Genes: COBRAProtein565

3. PHB synthetase (PHBS_syn), EC 2.3.1.-
   (R)-3-Hydroxybutanoyl-CoA ⇌ CoA + Poly-beta-hydroxybutyrate  (cytosol)
   Genes: COBRAProtein566 and COBRAProtein567